One subsystem of filtered-Reactions.tbl (DriesClose/Validation-PaRMMoSaHN), a genome-scale metabolic model of an organism or community that the file does not name: 6 reactions and 6 genes.

1. ATP:L-aspartate 4-phosphotransferase, EC 2.7.2.4
   ATP + L-Aspartate <-> ADP + 4-Phospho-L-aspartate  (cytosol)
   Genes: BPNJPA_10380

2. L-Aspartate-4-semialdehyde:NADP+ oxidoreductase (phosphorylating), EC 1.2.1.11
   Phosphate + NADP + L-Aspartate4-semialdehyde <-> H+ + NADPH + 4-Phospho-L-aspartate  (cytosol)
   Genes: BPNJPA_05035

3. L-Aspartate-4-semialdehyde hydro-lyase (adding pyruvate and cyclizing), EC 4.3.3.7, 4.2.1.52
   Pyruvate + L-Aspartate4-semialdehyde -> H+ + H2O + (2S,4S)-4-Hydroxy-2,3,4,5-tetrahydrodipicolinate  (cytosol)
   Genes: BPNJPA_10430

4. 2,3,4,5-Tetrahydrodipicolinate:NAD+ oxidoreductase, EC 1.17.1.8, 1.3.1.26
   H+ + NADH + (2S,4S)-4-Hydroxy-2,3,4,5-tetrahydrodipicolinate -> H2O + NAD + tetrahydrodipicolinate  (cytosol)
   Genes: BPNJPA_10425

5. 2,3,4,5-Tetrahydrodipicolinate:NADP+ oxidoreductase, EC 1.17.1.8, 1.3.1.26
   H+ + NADPH + (2S,4S)-4-Hydroxy-2,3,4,5-tetrahydrodipicolinate -> H2O + NADP + tetrahydrodipicolinate  (cytosol)
   Genes: BPNJPA_10425

6. LL-2,6-Diaminoheptanedioate 2-epimerase, EC 5.1.1.7
   LL-2,6-Diaminopimelate <-> meso-2,6-Diaminopimelate  (cytosol)
   Genes: BPNJPA_10590 or BPNJPA_13435

Genes: BPNJPA_10380, BPNJPA_05035, BPNJPA_10430, BPNJPA_10590, BPNJPA_13435, BPNJPA_10425

Subsystem: L-lysine biosynthesis II